A KEGG organism pathway
Organism: Neisseria meningitidis FAM18 (serogroup C) (Prokaryotes > Bacteria > Betaproteobacteria > Neisseria) (part 5 of 5)
The steps and any description are KEGG's general ones. This genome's genes are matched to them by orthology.

## Further reactions
- alpha-D-Glucose <=> beta-D-Glucose (R01602, EC 5.1.3.3). Catalysed by aldose 1-epimerase: galM.
- beta-D-Glucose <=> beta-D-Glucose 6-phosphate. ATP + beta-D-Glucose <=> ADP + beta-D-Glucose 6-phosphate (R01600, EC 2.7.1.2). Catalysed by glucokinase: glk.
- CTP <=> CMP. CTP + H2O <=> CMP + Diphosphate (R00515, EC 3.6.1.-). Catalysed by nucleoside triphosphate pyrophosphatase: NMC0541.
- CMP <=> Cytidine. CMP + H2O <=> Cytidine + Orthophosphate (R00511, EC 3.1.3.5). Catalysed by 5'/3'-nucleotidase: surE.
- CDP <=> CMP. ATP + CMP <=> ADP + CDP (R00512, EC 2.7.4.25). Catalysed by CMP/dCMP kinase: cmk (NMC1237).
- dCTP <=> dUTP. dCTP + H2O <=> dUTP + Ammonia (R02325, EC 3.5.4.13). Catalysed by dCTP deaminase: NMC0789.
- dUDP <=> dUMP. ATP + dUMP <=> ADP + dUDP (R02098, EC 2.7.4.9). Catalysed by dTMP kinase: tmk.
- L-Serine <=> 5,10-Methylenetetrahydromethanopterin. L-Serine + 5,6,7,8-Tetrahydromethanopterin <=> 5,10-Methylenetetrahydromethanopterin + Glycine + H2O (R09099, EC 2.1.2.1). Catalysed by glycine hydroxymethyltransferase: glyA.
- N-Acetyl-D-glucosamine <=> N-Acetyl-alpha-D-glucosamine 1-phosphate. N-Acetyl-D-glucosamine + ATP <=> N-Acetyl-alpha-D-glucosamine 1-phosphate + ADP (R08968, EC 2.7.1.162, 2.7.1.-). Catalysed by N-acetylmuramate 1-kinase: NMC0274.
- Chitobiose <=> N-Acetyl-D-glucosamine. Chitobiose + H2O <=> 2 N-Acetyl-D-glucosamine (R00022, EC 3.2.1.52). Catalysed by beta-N-acetylhexosaminidase: NMC0469.
- Uroporphyrinogen I <=> Coproporphyrinogen I. Uroporphyrinogen I <=> Coproporphyrinogen I + 4 CO2 (R04972, EC 4.1.1.37). Catalysed by uroporphyrinogen decarboxylase: hemE.
- Hydroxyproline <=> L-1-Pyrroline-3-hydroxy-5-carboxylate. Hydroxyproline + NAD+ <=> L-1-Pyrroline-3-hydroxy-5-carboxylate + NADH + H+ (R03291, EC 1.5.1.2). Catalysed by pyrroline-5-carboxylate reductase: proC.
- Hydroxyproline <=> L-1-Pyrroline-3-hydroxy-5-carboxylate. Hydroxyproline + NADP+ <=> L-1-Pyrroline-3-hydroxy-5-carboxylate + NADPH + H+ (R03293, EC 1.5.1.2). Catalysed by pyrroline-5-carboxylate reductase: proC.
- alpha-D-Ribose 1-phosphate <=> D-Ribose 5-phosphate (R01057, EC 5.4.2.2). Catalysed by phosphomannomutase / phosphoglucomutase: pgm.
- UMP <=> UTP. UTP + H2O <=> UMP + Diphosphate (R00662, EC 3.6.1.-). Catalysed by nucleoside triphosphate pyrophosphatase: NMC0541.
- UMP <=> Uridine. UMP + H2O <=> Uridine + Orthophosphate (R00963, EC 3.1.3.5). Catalysed by 5'/3'-nucleotidase: surE.
- UMP <=> Uracil. UMP + Diphosphate <=> Uracil + 5-Phospho-alpha-D-ribose 1-diphosphate (R00966, EC 2.4.2.9). Catalysed by uracil phosphoribosyltransferase: upp (NMC0727).
- Thiamin diphosphate <=> Thiamin monophosphate. Thiamin diphosphate + H2O <=> Thiamin monophosphate + Orthophosphate (R00615, EC 3.6.1.-). Catalysed by ribosome biogenesis GTPase / thiamine phosphate phosphatase: NMC0257.
- Thiamin diphosphate <=> Thiamin triphosphate. Thiamin diphosphate + ADP <=> Thiamin triphosphate + AMP (R11319, EC 2.7.4.3). Catalysed by adenylate kinase: adk.
- Inositol 1-phosphate <=> myo-Inositol. Inositol 1-phosphate + H2O <=> myo-Inositol + Orthophosphate (R01185, EC 3.1.3.25). Catalysed by myo-inositol-1(or 4)-monophosphatase: NMC1283, NMC1898.
- 2-Polyprenyl-6-methoxy-1,4-benzoquinone <=> 2-Polyprenyl-3-methyl-6-methoxy-1,4-benzoquinone. 2-Polyprenyl-6-methoxy-1,4-benzoquinone + S-Adenosyl-L-methionine <=> 2-Polyprenyl-3-methyl-6-methoxy-1,4-benzoquinone + S-Adenosyl-L-homocysteine (R08774). Catalysed by demethylmenaquinone methyltransferase / 2-methoxy-6-polyprenyl-1,4-benzoquinol methylase: ubiE.
- meso-2,6-Diaminoheptanedioate <=> UDP-N-acetylmuramoyl-L-alanyl-gamma-D-glutamyl-meso-2,6-diaminopimelate. ATP + UDP-N-acetylmuramoyl-L-alanyl-D-glutamate + meso-2,6-Diaminoheptanedioate <=> ADP + Orthophosphate + UDP-N-acetylmuramoyl-L-alanyl-gamma-D-glutamyl-meso-2,6-diaminopimelate (R02788, EC 6.3.2.13). Catalysed by UDP-N-acetylmuramoyl-L-alanyl-D-glutamate--2,6-diaminopimelate ligase: murE (NMC1751).
- UDP-N-acetylmuramoyl-L-alanyl-gamma-D-glutamyl-meso-2,6-diaminopimelate <=> UDP-N-acetylmuramoyl-L-alanyl-D-glutamyl-6-carboxy-L-lysyl-D-alanyl-D-alanine. ATP + UDP-N-acetylmuramoyl-L-alanyl-gamma-D-glutamyl-meso-2,6-diaminopimelate + D-Alanyl-D-alanine <=> ADP + Orthophosphate + UDP-N-acetylmuramoyl-L-alanyl-D-glutamyl-6-carboxy-L-lysyl-D-alanyl-D-alanine (R04617, EC 6.3.2.10). Catalysed by UDP-N-acetylmuramoyl-tripeptide--D-alanyl-D-alanine ligase: murF (NMC1749).
- UDP-N-acetylmuramoyl-L-alanyl-D-glutamyl-6-carboxy-L-lysyl-D-alanyl-D-alanine <=> Undecaprenyl-diphospho-N-acetylmuramoyl-L-alanyl-D-glutamyl-meso-2,6-diaminopimeloyl-D-alanyl-D-alanine. UDP-N-acetylmuramoyl-L-alanyl-D-glutamyl-6-carboxy-L-lysyl-D-alanyl-D-alanine + di-trans,poly-cis-Undecaprenyl phosphate <=> UMP + Undecaprenyl-diphospho-N-acetylmuramoyl-L-alanyl-D-glutamyl-meso-2,6-diaminopimeloyl-D-alanyl-D-alanine (R05630, EC 2.7.8.13). Catalysed by phospho-N-acetylmuramoyl-pentapeptide-transferase: mraY (NMC1747).
- Undecaprenyl-diphospho-N-acetylmuramoyl-L-alanyl-D-glutamyl-meso-2,6-diaminopimeloyl-D-alanyl-D-alanine <=> Undecaprenyl-diphospho-N-acetylmuramoyl-(N-acetylglucosamine)-L-alanyl-D-glutamyl-meso-2,6-diaminopimeloyl-D-alanyl-D-alanine. Undecaprenyl-diphospho-N-acetylmuramoyl-L-alanyl-D-glutamyl-meso-2,6-diaminopimeloyl-D-alanyl-D-alanine + UDP-N-acetyl-alpha-D-glucosamine <=> Undecaprenyl-diphospho-N-acetylmuramoyl-(N-acetylglucosamine)-L-alanyl-D-glutamyl-meso-2,6-diaminopimeloyl-D-alanyl-D-alanine + UDP (R05032, EC 2.4.1.227). Catalysed by UDP-N-acetylglucosamine--N-acetylmuramyl-(pentapeptide) pyrophosphoryl-undecaprenol N-acetylglucosamine transferase: murG (NMC1742).
- O-Succinyl-L-homoserine <=> 2-Oxobutanoate. O-Succinyl-L-homoserine + H2O <=> 2-Oxobutanoate + Succinate + Ammonia (R00999, EC 2.5.1.48). Catalysed by cystathionine gamma-synthase: NMC0754.
- O-Succinyl-L-homoserine <=> L-Homocysteine. O-Succinyl-L-homoserine + Hydrogen sulfide <=> L-Homocysteine + Succinate (R01288, EC 2.5.1.48, 2.5.1.-). Catalysed by cystathionine gamma-synthase: NMC0754; O-succinylhomoserine sulfhydrylase: metZ (NMC1530).
- 3-Hydroxyanthranilate <=> Cinnavalininate. 2 3-Hydroxyanthranilate + 4 Oxygen <=> Cinnavalininate + 2 Superoxide + 2 Hydrogen peroxide + 2 H+ (R02670, EC 1.11.1.6). Catalysed by catalase: katA (NMC0211).
- Nicotinate D-ribonucleotide <=> Nicotinate. Nicotinate D-ribonucleotide + Diphosphate + ADP + Orthophosphate <=> Nicotinate + 5-Phospho-alpha-D-ribose 1-diphosphate + ATP + H2O + H+ (R01724, EC 6.3.4.21). Catalysed by nicotinate phosphoribosyltransferase: pncB (NMC1435).
- Nicotinate <=> Nicotinamide. Nicotinamide + H2O <=> Nicotinate + Ammonia (R01268, EC 3.5.1.19). Catalysed by nicotinamidase/pyrazinamidase: pncA (NMC2135).
- Nicotinate D-ribonucleotide <=> Nicotinate D-ribonucleoside. Nicotinate D-ribonucleotide + H2O <=> Nicotinate D-ribonucleoside + Orthophosphate (R03346, EC 3.1.3.5). Catalysed by 5'/3'-nucleotidase: surE.
- NAD+ <=> NADP+. ATP + NAD+ <=> ADP + NADP+ (R00104, EC 2.7.1.23). Catalysed by NAD+ kinase: NMC0758.
- NAD+ <=> NADP+. NADPH + NAD+ + H+ <=> NADP+ + NADH + H+ (R13176, EC 7.1.1.1). Catalysed by proton-translocating NAD(P)+ transhydrogenase subunit alpha: pntA (NMC0960); proton-translocating NAD(P)+ transhydrogenase subunit beta: pntB (NMC0958).
- dGDP <=> dGTP. dGTP + Pyruvate <=> dGDP + Phosphoenolpyruvate (R01858, EC 2.7.1.40). Catalysed by pyruvate kinase: pykA.
- dGDP <=> dGMP. ATP + dGMP <=> ADP + dGDP (R02090, EC 2.7.4.8). Catalysed by guanylate kinase: gmk.
- dCDP <=> dCMP. ATP + dCMP <=> ADP + dCDP (R01665, EC 2.7.4.25). Catalysed by CMP/dCMP kinase: cmk.
- L-Alanine <=> D-Alanine (R00401, EC 5.1.1.1). Catalysed by alanine racemase: alr (NMC1567).
- Indole <=> L-Tryptophan. L-Serine + Indole <=> L-Tryptophan + H2O (R00674, EC 4.2.1.20). Catalysed by tryptophan synthase alpha chain: trpA; tryptophan synthase beta chain: trpB.
- Pyridoxal phosphate <=> Pyridoxamine phosphate. Pyridoxamine phosphate + H2O + Oxygen <=> Pyridoxal phosphate + Ammonia + Hydrogen peroxide (R00277, EC 1.4.3.5). Catalysed by pyridoxamine 5'-phosphate oxidase: pdxH.
- D-Gluconic acid <=> 6-Phospho-D-gluconate. ATP + D-Gluconic acid <=> ADP + 6-Phospho-D-gluconate (R01737, EC 2.7.1.12). Catalysed by gluconokinase: NMC2007.
- O-Phospho-L-serine <=> L-Cysteine. O-Phospho-L-serine + Hydrogen sulfide <=> L-Cysteine + Orthophosphate (R07274, EC 2.5.1.47). Catalysed by cysteine synthase: cysK.
- dTTP <=> dTMP. dTTP + H2O <=> dTMP + Diphosphate (R11323, EC 3.6.1.-). Catalysed by nucleoside triphosphate pyrophosphatase: NMC0541.
- Thymidine <=> dTMP. dTMP + H2O <=> Thymidine + Orthophosphate (R01569, EC 3.1.3.5). Catalysed by 5'/3'-nucleotidase: surE.
- 7,8-Diaminononanoate <=> 8-Amino-7-(carboxyamino)nonanoate. 7,8-Diaminononanoate + CO2 <=> 8-Amino-7-(carboxyamino)nonanoate (R12933, EC 6.3.3.3). Catalysed by dethiobiotin synthetase: bioD.
- Biotin <=> Biotinyl-5'-AMP. ATP + Biotin <=> Diphosphate + Biotinyl-5'-AMP (R01074, EC 6.3.4.15). Catalysed by biotin---[acetyl-CoA-carboxylase] ligase / type III pantothenate kinase: birA.
- Biotinyl-5'-AMP <=> Holo-[carboxylase]. Biotinyl-5'-AMP + Apo-[carboxylase] <=> AMP + Holo-[carboxylase] (R05145, EC 6.3.4.15). Catalysed by biotin---[acetyl-CoA-carboxylase] ligase / type III pantothenate kinase: birA.
- HCO3- <=> CO2. HCO3- + H+ <=> CO2 + H2O (R10092, EC 4.2.1.1). Catalysed by carbonic anhydrase: NMC2004.
- Maltose <=> D-Glucose. Maltose + Orthophosphate <=> D-Glucose + beta-D-Glucose 1-phosphate (R01555, EC 2.4.1.8). Catalysed by maltose phosphorylase: mapA (NMC1777).
- Tetrahydrobiopterin <=> 7,8-Dihydrobiopterin. Tetrahydrobiopterin + NADP+ <=> 7,8-Dihydrobiopterin + NADPH + H+ (R11765, EC 1.5.1.3). Catalysed by dihydrofolate reductase: folA.
- Reduced FMN <=> Prenylated FMNH2. Dimethylallyl phosphate + Reduced FMN <=> Prenylated FMNH2 + Orthophosphate (R11225, EC 2.5.1.129). Catalysed by flavin prenyltransferase: NMC1916.
- S-(Hydroxymethyl)glutathione <=> S-Formylglutathione. S-(Hydroxymethyl)glutathione + NAD+ <=> S-Formylglutathione + NADH + H+ (R06983, EC 1.1.1.284). Catalysed by S-(hydroxymethyl)glutathione dehydrogenase / alcohol dehydrogenase: adhC.
- S-Formylglutathione <=> Formate. S-Formylglutathione + H2O <=> Formate + Glutathione (R00527, EC 3.1.2.12). Catalysed by S-formylglutathione hydrolase: esd (NMC1242).
- Molybdoenzyme molybdenum cofactor <=> Guanylyl molybdenum cofactor. Molybdoenzyme molybdenum cofactor + GTP <=> Guanylyl molybdenum cofactor + Diphosphate (R11581, EC 2.7.7.77). Catalysed by molybdenum cofactor guanylyltransferase: NMC1149.
- 5-Oxoproline <=> L-Glutamate. ATP + 5-Oxoproline + 2 H2O <=> ADP + Orthophosphate + L-Glutamate (R00251, EC 3.5.2.9). Catalysed by 5-oxoprolinase (ATP-hydrolysing) subunit A: NMC0227; 5-oxoprolinase (ATP-hydrolysing) subunit B: NMC0229; 5-oxoprolinase (ATP-hydrolysing) subunit C: NMC0228.
- Propanoate <=> Propanoyl phosphate. ATP + Propanoate <=> ADP + Propanoyl phosphate (R01353, EC 2.7.2.1). Catalysed by acetate kinase: ackA1, ackA2.
- myo-Inositol 4-phosphate <=> myo-Inositol. myo-Inositol 4-phosphate + H2O <=> myo-Inositol + Orthophosphate (R01186, EC 3.1.3.25). Catalysed by myo-inositol-1(or 4)-monophosphatase: NMC1283, NMC1898.
- 3,4-Dihydroxymandelaldehyde <=> 3,4-Dihydroxyphenylethyleneglycol. 3,4-Dihydroxyphenylethyleneglycol + NAD+ <=> 3,4-Dihydroxymandelaldehyde + NADH + H+ (R04880, EC 1.1.1.1). Catalysed by S-(hydroxymethyl)glutathione dehydrogenase / alcohol dehydrogenase: adhC; alcohol dehydrogenase, propanol-preferring: adhA.
- L-Glutamate 5-semialdehyde <=> L-Glutamate. L-Glutamate 5-semialdehyde + NAD+ + H2O <=> L-Glutamate + NADH + H+ (R00245, EC 1.2.1.88). Catalysed by RHH-type transcriptional regulator, proline utilization regulon repressor / proline dehydrogenase / delta 1-pyrroline-5-carboxylate dehydrogenase: putA.
- sn-Glycerol 3-phosphate <=> Glycerone phosphate. sn-Glycerol 3-phosphate + NAD+ <=> Glycerone phosphate + NADH + H+ (R00842, EC 1.1.1.94). Catalysed by glycerol-3-phosphate dehydrogenase (NAD(P)+): gpsA (NMC2041).
- sn-Glycerol 3-phosphate <=> Glycerone phosphate. sn-Glycerol 3-phosphate + NADP+ <=> Glycerone phosphate + NADPH + H+ (R00844, EC 1.1.1.94). Catalysed by glycerol-3-phosphate dehydrogenase (NAD(P)+): gpsA.
- sn-Glycerol 3-phosphate <=> 1-Acyl-sn-glycerol 3-phosphate. Acyl phosphate + sn-Glycerol 3-phosphate <=> 1-Acyl-sn-glycerol 3-phosphate + Orthophosphate (R12241, EC 2.3.1.275). Catalysed by acyl phosphate:glycerol-3-phosphate acyltransferase: NMC1026.
- 1,2-Diacyl-sn-glycerol <=> Phosphatidate. ATP + 1,2-Diacyl-sn-glycerol <=> ADP + Phosphatidate (R02240, EC 2.7.1.107). Catalysed by diacylglycerol kinase (ATP): dgk (NMC1475).
- CDP-diacylglycerol <=> Phosphatidylglycerophosphate. CDP-diacylglycerol + sn-Glycerol 3-phosphate <=> CMP + Phosphatidylglycerophosphate (R01801, EC 2.7.8.5). Catalysed by CDP-diacylglycerol---glycerol-3-phosphate 3-phosphatidyltransferase: pgsA (NMC1509).
- Phosphatidylglycerophosphate <=> Phosphatidylglycerol. Phosphatidylglycerophosphate + H2O <=> Phosphatidylglycerol + Orthophosphate (R02029, EC 3.1.3.27). Catalysed by phosphatidylglycerophosphatase A: pgpA (NMC1781).
- CDP-diacylglycerol + Phosphatidylglycerol <=> Cardiolipin. Phosphatidylglycerol + CDP-diacylglycerol <=> Cardiolipin + CMP (R02030, EC 2.7.8.41). Catalysed by cardiolipin synthase (CMP-forming): pgsA.
- Cardiolipin <=> Phosphatidylglycerol. Phosphatidylglycerol + Phosphatidylethanolamine <=> Cardiolipin + Ethanolamine (R11062, EC 2.7.8.-). Catalysed by cardiolipin synthase C: NMC1368.
- D-Glucose 6-phosphate <=> D-Glucose. ATP + D-Glucose <=> ADP + D-Glucose 6-phosphate (R00299, EC 2.7.1.2). Catalysed by glucokinase: glk.
- D-Glucose 6-phosphate <=> D-Fructose 6-phosphate (R00771, EC 5.3.1.9). Catalysed by glucose-6-phosphate isomerase: pgi1, pgi2.
- Glutathione <=> Cys-Gly. Glutathione + H2O <=> Cys-Gly + L-Glutamate (R00494, EC 3.4.19.13). Catalysed by gamma-glutamyltranspeptidase / glutathione hydrolase: ggt (NMC1018).
- Cys-Gly <=> Glycine + L-Cysteine. Cys-Gly + H2O <=> L-Cysteine + Glycine (R00899, EC 3.4.11.1, 3.4.11.2). Catalysed by leucyl aminopeptidase: pepA (NMC1489); aminopeptidase N: pepN (NMC1347).
- Glutathione <=> (5-L-Glutamyl)-L-amino acid. Glutathione + L-Amino acid <=> Cys-Gly + (5-L-Glutamyl)-L-amino acid (R01262, EC 2.3.2.2). Catalysed by gamma-glutamyltranspeptidase / glutathione hydrolase: ggt.
- R-S-Glutathione <=> R-S-Cysteinylglycine. R-S-Glutathione + H2O <=> R-S-Cysteinylglycine + L-Glutamate (R03916, EC 2.3.2.2). Catalysed by gamma-glutamyltranspeptidase / glutathione hydrolase: ggt.
- R-S-Cysteinylglycine <=> S-Substituted L-cysteine. R-S-Cysteinylglycine + H2O <=> S-Substituted L-cysteine + Glycine (R04951, EC 3.4.11.1, 3.4.11.2). Catalysed by leucyl aminopeptidase: pepA; aminopeptidase N: pepN.
- Glutathione disulfide <=> Glutathione. Hydrogen peroxide + 2 Glutathione <=> Glutathione disulfide + 2 H2O (R00274, EC 1.11.1.9). Catalysed by glutathione peroxidase: gpxA (NMC1547).
- Glutathione disulfide <=> Glutathione. 2 Glutathione + ROOH <=> Glutathione disulfide + H2O + ROH (R12578, EC 1.11.1.27). Catalysed by glutathione-dependent peroxiredoxin: NMC0923.
- Nitroalkane <=> Nitrite. Ethylnitronate + Oxygen + Reduced FMN <=> Acetaldehyde + Nitrite + FMN + H2O (R00025, EC 1.13.12.16). Catalysed by nitronate monooxygenase: NMC1392.
- Peptide <=> L-Proline. Peptide + H2O <=> L-Proline + Peptide (R00135, EC 3.4.11.5). Catalysed by proline iminopeptidase: pip (NMC0905).
- 4-Hydroxy-2-oxoglutarate <=> Glyoxylate. 4-Hydroxy-2-oxoglutarate <=> Pyruvate + Glyoxylate (R00470, EC 4.1.3.42). Catalysed by 2-dehydro-3-deoxyphosphogluconate aldolase / (4S)-4-hydroxy-2-oxoglutarate aldolase: eda.
- L-Asparagine <=> L-Aspartate. L-Asparagine + H2O <=> L-Aspartate + Ammonia (R00485, EC 3.5.1.1). Catalysed by L-asparaginase: ans (NMC1606).
- ITP <=> IMP. ITP + H2O <=> IMP + Diphosphate (R00720, EC 3.6.1.66). Catalysed by XTP/dITP diphosphohydrolase: NMC0582.
- ITP <=> IDP. ATP + IDP <=> ADP + ITP (R00722, EC 2.7.4.6). Catalysed by nucleoside-diphosphate kinase: ndk.
- Ethanol <=> Acetaldehyde. Ethanol + NAD+ <=> Acetaldehyde + NADH + H+ (R00754, EC 1.1.1.1). Catalysed by S-(hydroxymethyl)glutathione dehydrogenase / alcohol dehydrogenase: adhC; alcohol dehydrogenase, propanol-preferring: adhA.
- ADP-ribose <=> D-Ribose 5-phosphate. ADP-ribose + H2O <=> AMP + D-Ribose 5-phosphate (R01054, EC 3.6.1.13, 3.6.1.-). Catalysed by ADP-ribose diphosphatase: NMC1028.
- Acyl-[acyl-carrier protein] <=> trans-2,3-Dehydroacyl-[acyl-carrier protein]. Acyl-[acyl-carrier protein] + NADP+ <=> trans-2,3-Dehydroacyl-[acyl-carrier protein] + NADPH + H+ (R01404, EC 1.3.1.10). Catalysed by enoyl-[acyl-carrier protein] reductase I: fabI.
- Deoxycytidine <=> dCMP. dCMP + H2O <=> Deoxycytidine + Orthophosphate (R01664, EC 3.1.3.5). Catalysed by 5'/3'-nucleotidase: surE.
- Pyridoxal <=> Pyridoxamine. Pyridoxamine + H2O + Oxygen <=> Pyridoxal + Ammonia + Hydrogen peroxide (R01710, EC 1.4.3.5). Catalysed by pyridoxamine 5'-phosphate oxidase: pdxH.
- Pyridoxal <=> Pyridoxine. Pyridoxine + Oxygen <=> Pyridoxal + Hydrogen peroxide (R01711, EC 1.4.3.5). Catalysed by pyridoxamine 5'-phosphate oxidase: pdxH.
- (R)-S-Lactoylglutathione <=> (R)-Lactate. (R)-S-Lactoylglutathione + H2O <=> Glutathione + (R)-Lactate (R01736, EC 3.1.2.6). Catalysed by hydroxyacylglutathione hydrolase: NMC1973, NMC2029.
- O-Acetyl-L-homoserine <=> L-Homoserine. Acetyl-CoA + L-Homoserine <=> CoA + O-Acetyl-L-homoserine (R01776, EC 2.3.1.31). Catalysed by homoserine O-acetyltransferase/O-succinyltransferase: metX.
- O-Acetyl-L-homoserine <=> L-Homocysteine. O-Acetyl-L-homoserine + Thiosulfate + Thioredoxin + H+ <=> L-Homocysteine + Sulfite + Thioredoxin disulfide + Acetate (R02026). Catalysed by cystathionine gamma-synthase: NMC0754.
- (S)-Lactaldehyde <=> (S)-Lactate. (S)-Lactaldehyde + NAD+ + H2O <=> (S)-Lactate + NADH + H+ (R01446, EC 1.2.1.22). Catalysed by lactaldehyde dehydrogenase / glycolaldehyde dehydrogenase: aldA.
- Nicotinamide-beta-riboside <=> Nicotinamide D-ribonucleotide. Nicotinamide D-ribonucleotide + H2O <=> Nicotinamide-beta-riboside + Orthophosphate (R02323, EC 3.1.3.5). Catalysed by 5'/3'-nucleotidase: surE.
- Nicotinamide D-ribonucleotide <=> NAD+. ATP + Nicotinamide D-ribonucleotide <=> Diphosphate + NAD+ (R00137, EC 2.7.7.18). Catalysed by nicotinate-nucleotide adenylyltransferase: NMC2003.
- Nicotinamide D-ribonucleotide <=> Nicotinate D-ribonucleotide. Nicotinamide D-ribonucleotide + H2O <=> Nicotinate D-ribonucleotide + Ammonia (R02322, EC 3.5.1.42). Catalysed by nicotinamide-nucleotide amidase: NMC0019.
- Deoxyuridine <=> dUMP. dUMP + H2O <=> Deoxyuridine + Orthophosphate (R02102, EC 3.1.3.5). Catalysed by 5'/3'-nucleotidase: surE.
- (R)-S-Lactoylglutathione <=> Methylglyoxal. (R)-S-Lactoylglutathione <=> Glutathione + Methylglyoxal (R02530, EC 4.4.1.5). Catalysed by lactoylglutathione lyase: gloA (NMC1830).
- beta-D-Fructose 6-phosphate <=> alpha-D-Glucose 6-phosphate. alpha-D-Glucose 6-phosphate <=> beta-D-Fructose 6-phosphate (R02740, EC 5.3.1.9). Catalysed by glucose-6-phosphate isomerase: pgi1, pgi2.
- 3-Oxoacyl-[acyl-carrier protein] <=> (3R)-3-Hydroxyacyl-[acyl-carrier protein]. (3R)-3-Hydroxyacyl-[acyl-carrier protein] + NADP+ <=> 3-Oxoacyl-[acyl-carrier protein] + NADPH + H+ (R02767, EC 1.1.1.100). Catalysed by 3-oxoacyl-[acyl-carrier protein] reductase: fabG.
- (3R)-3-Hydroxyacyl-[acyl-carrier protein] <=> trans-2,3-Dehydroacyl-[acyl-carrier protein]. (3R)-3-Hydroxyacyl-[acyl-carrier protein] <=> trans-2,3-Dehydroacyl-[acyl-carrier protein] + H2O (R10208, EC 4.2.1.59). Catalysed by 3-hydroxyacyl-[acyl-carrier-protein] dehydratase: fabZ.
- UDP-N-acetylmuramoyl-L-alanine <=> UDP-N-acetylmuramoyl-L-alanyl-D-glutamate. ATP + UDP-N-acetylmuramoyl-L-alanine + D-Glutamate <=> ADP + Orthophosphate + UDP-N-acetylmuramoyl-L-alanyl-D-glutamate (R02783, EC 6.3.2.9). Catalysed by UDP-N-acetylmuramoylalanine--D-glutamate ligase: murD (NMC1745).
- UDP-N-acetylmuramoyl-L-alanyl-gamma-D-glutamyl-L-lysine <=> UDPMurNAc(oyl-L-Ala-D-gamma-Glu-L-Lys-D-Ala-D-Ala). ATP + UDP-N-acetylmuramoyl-L-alanyl-gamma-D-glutamyl-L-lysine + D-Alanyl-D-alanine <=> ADP + Orthophosphate + UDPMurNAc(oyl-L-Ala-D-gamma-Glu-L-Lys-D-Ala-D-Ala) (R04573, EC 6.3.2.10). Catalysed by UDP-N-acetylmuramoyl-tripeptide--D-alanyl-D-alanine ligase: murF.
- UDPMurNAc(oyl-L-Ala-D-gamma-Glu-L-Lys-D-Ala-D-Ala) <=> MurAc(oyl-L-Ala-D-gamma-Glu-L-Lys-D-Ala-D-Ala)-diphospho-undecaprenol. UDPMurNAc(oyl-L-Ala-D-gamma-Glu-L-Lys-D-Ala-D-Ala) + di-trans,poly-cis-Undecaprenyl phosphate <=> UMP + MurAc(oyl-L-Ala-D-gamma-Glu-L-Lys-D-Ala-D-Ala)-diphospho-undecaprenol (R05629, EC 2.7.8.13). Catalysed by phospho-N-acetylmuramoyl-pentapeptide-transferase: mraY.
- MurAc(oyl-L-Ala-D-gamma-Glu-L-Lys-D-Ala-D-Ala)-diphospho-undecaprenol <=> Undecaprenyl-diphospho-N-acetylmuramoyl-(N-acetylglucosamine)-L-alanyl-gamma-D-glutamyl-L-lysyl-D-alanyl-D-alanine. MurAc(oyl-L-Ala-D-gamma-Glu-L-Lys-D-Ala-D-Ala)-diphospho-undecaprenol + UDP-N-acetyl-alpha-D-glucosamine <=> Undecaprenyl-diphospho-N-acetylmuramoyl-(N-acetylglucosamine)-L-alanyl-gamma-D-glutamyl-L-lysyl-D-alanyl-D-alanine + UDP (R05662, EC 2.4.1.227). Catalysed by UDP-N-acetylglucosamine--N-acetylmuramyl-(pentapeptide) pyrophosphoryl-undecaprenol N-acetylglucosamine transferase: murG.
- XTP <=> Xanthosine 5'-phosphate. XTP + H2O <=> Xanthosine 5'-phosphate + Diphosphate (R02720, EC 3.6.1.66). Catalysed by XTP/dITP diphosphohydrolase: NMC0582.
- Pantetheine <=> Pantetheine 4'-phosphate. ATP + Pantetheine <=> ADP + Pantetheine 4'-phosphate (R02971, EC 2.7.1.33). Catalysed by biotin---[acetyl-CoA-carboxylase] ligase / type III pantothenate kinase: birA.
- UDP-N-acetylmuramoyl-L-alanine <=> UDP-N-acetylmuramate. ATP + UDP-N-acetylmuramate + L-Alanine <=> ADP + Orthophosphate + UDP-N-acetylmuramoyl-L-alanine (R03193, EC 6.3.2.8). Catalysed by UDP-N-acetylmuramate--alanine ligase: murC (NMC1741).
- O-Acetyl-L-homoserine <=> L-Cystathionine. O-Acetyl-L-homoserine + L-Cysteine <=> L-Cystathionine + Acetate (R03217, EC 2.5.1.48). Catalysed by cystathionine gamma-synthase: NMC0754.
- 3-Hydroxyphenylacetate <=> 3,4-Dihydroxyphenylacetate. 3-Hydroxyphenylacetate + Oxygen + NADH + H+ <=> 3,4-Dihydroxyphenylacetate + NAD+ + H2O (R03299, EC 1.14.14.9). Catalysed by flavin reductase (NADH): NMC0375.
- 3'-AMP <=> Adenosine. 3'-AMP + H2O <=> Adenosine + Orthophosphate (R01562, EC 3.1.3.6). Catalysed by 5'/3'-nucleotidase: surE.
- 3'-UMP <=> Uridine. 3'-UMP + H2O <=> Uridine + Orthophosphate (R01877, EC 3.1.3.6). Catalysed by 5'/3'-nucleotidase: surE.
- Carbamate <=> Carbamoyl phosphate. ATP + Carbamate <=> ADP + Carbamoyl phosphate (R01395, EC 6.3.5.5). Catalysed by carbamoyl-phosphate synthase large subunit: carB; carbamoyl-phosphate synthase small subunit: carA.
- Glutaminyl-tRNA <=> L-Glutamine. ATP + L-Glutamine + tRNA(Gln) <=> AMP + Diphosphate + Glutaminyl-tRNA (R03652, EC 6.1.1.18). Catalysed by glutaminyl-tRNA synthetase: glnS (NMC1478).
- Glutaminyl-tRNA <=> L-Glutamyl-tRNA(Gln). Glutaminyl-tRNA + L-Glutamate + Orthophosphate + ADP <=> L-Glutamyl-tRNA(Gln) + L-Glutamine + ATP + H2O (R03905, EC 6.3.5.7). Catalysed by aspartyl-tRNA(Asn)/glutamyl-tRNA(Gln) amidotransferase subunit A: gatA (NMC1291); aspartyl-tRNA(Asn)/glutamyl-tRNA(Gln) amidotransferase subunit B: gatB (NMC1293); aspartyl-tRNA(Asn)/glutamyl-tRNA(Gln) amidotransferase subunit C: gatC (NMC1290).
- 3'-CMP <=> Cytidine. 3'-CMP + H2O <=> Cytidine + Orthophosphate (R02370, EC 3.1.3.6). Catalysed by 5'/3'-nucleotidase: surE.
- L-Selenocysteine <=> L-Selenocystathionine. O-Phosphorylhomoserine + L-Selenocysteine <=> L-Selenocystathionine + Orthophosphate (R04944, EC 2.5.1.48). Catalysed by cystathionine gamma-synthase: NMC0754.
- Selenohomocysteine <=> L-Selenomethionine. Selenohomocysteine + 5-Methyltetrahydropteroyltri-L-glutamate <=> L-Selenomethionine + Tetrahydropteroyltri-L-glutamate (R09365, EC 2.1.1.14). Catalysed by 5-methyltetrahydropteroyltriglutamate--homocysteine methyltransferase: metE.
- L-Selenomethionine <=> Selenomethionyl-tRNA(Met). ATP + L-Selenomethionine + tRNA(Met) <=> AMP + Diphosphate + Selenomethionyl-tRNA(Met) (R04773, EC 6.1.1.10). Catalysed by methionyl-tRNA synthetase: metG (NMC0007).
- L-Selenocysteine <=> L-Selenocystathionine. O-Succinyl-L-homoserine + L-Selenocysteine <=> L-Selenocystathionine + Succinate (R04946, EC 2.5.1.48). Catalysed by cystathionine gamma-synthase: NMC0754.
- Guanosine 3'-phosphate <=> Guanosine. Guanosine 3'-phosphate + H2O <=> Guanosine + Orthophosphate (R02148, EC 3.1.3.6). Catalysed by 5'/3'-nucleotidase: surE.
- trans-3-Chloroallyl aldehyde <=> trans-3-Chloro-2-propene-1-ol. trans-3-Chloro-2-propene-1-ol + NAD+ <=> trans-3-Chloroallyl aldehyde + NADH + H+ (R05233, EC 1.1.1.1). Catalysed by S-(hydroxymethyl)glutathione dehydrogenase / alcohol dehydrogenase: adhC; alcohol dehydrogenase, propanol-preferring: adhA.
- cis-3-Chloroallyl aldehyde <=> cis-3-Chloro-2-propene-1-ol. cis-3-Chloro-2-propene-1-ol + NAD+ <=> cis-3-Chloroallyl aldehyde + NADH + H+ (R05234, EC 1.1.1.1). Catalysed by S-(hydroxymethyl)glutathione dehydrogenase / alcohol dehydrogenase: adhC; alcohol dehydrogenase, propanol-preferring: adhA.
- FADH2 <=> FAD. FADH2 + NAD+ <=> FAD + NADH + H+ (R09748, EC 1.5.1.36). Catalysed by flavin reductase (NADH): NMC0375.
- Reduced riboflavin <=> Riboflavin. Reduced riboflavin + NAD+ <=> Riboflavin + NADH + H+ (R09750, EC 1.5.1.36). Catalysed by flavin reductase (NADH): NMC0375.
- L-Allothreonine <=> L-2-Amino-3-oxobutanoic acid. L-Allothreonine + NADP+ <=> L-2-Amino-3-oxobutanoic acid + NADPH + H+ (R10851, EC 1.1.1.381). Catalysed by 3-hydroxy acid dehydrogenase / malonic semialdehyde reductase: NMC0901.
- (S)-2-Aminobutanoate <=> 2-Oxobutanoate. (S)-2-Aminobutanoate + 2-Oxoglutarate <=> 2-Oxobutanoate + L-Glutamate (R10991, EC 2.6.1.42). Catalysed by branched-chain amino acid aminotransferase: ilvE.
- (S)-2-Aminobutanoate <=> gamma-L-Glutamyl-L-2-aminobutyrate. ATP + L-Glutamate + (S)-2-Aminobutanoate <=> ADP + Orthophosphate + gamma-L-Glutamyl-L-2-aminobutyrate (R10993, EC 6.3.2.2). Catalysed by glutamate---cysteine ligase: gshA.
- gamma-L-Glutamyl-L-2-aminobutyrate <=> Ophthalmate. ATP + gamma-L-Glutamyl-L-2-aminobutyrate + Glycine <=> ADP + Orthophosphate + Ophthalmate (R10994, EC 6.3.2.3). Catalysed by glutathione synthase: gshB.
- H. pylori KDO2-lipid IVA <=> Stearoyl-KDO2-lipid IVA. Octadecanoyl-[acyl-carrier protein] + H. pylori KDO2-lipid IVA <=> Stearoyl-KDO2-lipid IVA + Acyl-carrier protein (R12193, EC 2.3.1.-). Catalysed by Kdo2-lipid IVA lauroyltransferase/acyltransferase: NMC0421, NMC1351.
- Acyl-[acyl-carrier protein] <=> Acyl phosphate. Acyl-[acyl-carrier protein] + Orthophosphate <=> Acyl phosphate + Acyl-carrier protein (R12240, EC 2.3.1.274). Catalysed by phosphate acyltransferase: plsX (NMC0310).
- Acyl-[acyl-carrier protein] + Malonyl-[acyl-carrier protein] <=> 3-Oxoacyl-[acyl-carrier protein] + CO2 + Acyl-carrier protein (R02768, EC 2.3.1.179). Catalysed by 3-oxoacyl-[acyl-carrier-protein] synthase II: fabF, fabF2.

## Other genes on the map
- NMC1645: cytochrome c oxidase subunit [K00404; EC 7.1.1.9]
- NMC1643: cytochrome c oxidase cbb3-type subunit II [K00405]
- petA (NMC2034): ubiquinol-cytochrome c reductase iron-sulfur subunit [K00411; EC 7.1.1.8]
- petB (NMC2033): cytochrome B [K00412]
- petC (NMC2032): ubiquinol-cytochrome c reductase cytochrome c1 subunit [K00413]
- atpB (NMC1912): ATP synthase A chain [K02108]
- atpF (NMC1910): F-type H+-transporting ATPase subunit b [K02109]
- atpE (NMC1911): F-type H+-transporting ATPase subunit c [K02110]
- atpA (NMC1908): ATP synthase alpha chain [K02111; EC 7.1.2.2, 7.2.2.1]
- atpD (NMC1906): ATP synthase beta chain [K02112; EC 7.1.2.2, 7.2.2.1]
- atpH (NMC1909): F-type H+-transporting ATPase subunit delta [K02113]
- atpC (NMC1905): F-type H+-transporting ATPase subunit epsilon [K02114]
- atpG (NMC1907): F-type H+-transporting ATPase subunit gamma [K02115]
- NMC2134: lipopolysaccharide heptosyltransferase I [K02841; EC 2.4.99.23]
- rfaF (NMC1456): ADP-heptose:LPS heptosyltransferase II [K02843; EC 2.4.99.24]
- penA (NMC1753): penicillin-binding protein 2 [K03587; EC 3.4.16.4]
- mtgA (NMC1811): monofunctional biosynthetic peptidoglycan transglycosylase [K03814; EC 2.4.99.28]
- ponA (NMC0414): penicillin-binding protein 1 [K05366; EC 2.4.99.28, 3.4.16.4]
- NMC0818: putative D-alanyl-D-alanine carboxypeptidase [K07258; EC 3.4.16.4]
- NMC0425: putative peptidase [K07259; EC 3.4.16.4, 3.4.21.-]

Name of this pathway: Metabolic pathways - Neisseria meningitidis FAM18 (serogroup C)
KEGG pathway nmc01100

## Modules complete in this genome
- Valine/isoleucine biosynthesis, pyruvate => valine / 2-oxobutanoate => isoleucine (M00019)
- Cysteine biosynthesis, serine => cysteine (M00021)
- Shikimate pathway, phosphoenolpyruvate + erythrose-4P => chorismate (M00022)
- Tryptophan biosynthesis, chorismate => tryptophan (M00023)
- Phenylalanine biosynthesis, chorismate => phenylpyruvate => phenylalanine (M00024)
- Tyrosine biosynthesis, chorismate => HPP => tyrosine (M00025)
- Tetrahydrofolate biosynthesis, GTP => THF (M00126)
- Histidine biosynthesis, PRPP => histidine (M00026)
- Ornithine biosynthesis, glutamate => ornithine (M00028)
- De novo purine biosynthesis, PRPP + glutamine => IMP (M00048)
- Adenine ribonucleotide biosynthesis, IMP => ADP,ATP (M00049)
- Guanine ribonucleotide biosynthesis, IMP => GDP,GTP (M00050)
- De novo pyrimidine biosynthesis, glutamine (+ PRPP) => UMP (M00051)
- Pyrimidine ribonucleotide biosynthesis, UMP => UDP/UTP,CDP/CTP (M00052)
- Deoxyribonucleotide biosynthesis, ADP/GDP/CDP/UDP => dATP/dGTP/dCTP/dUTP (M00053)
- beta-Oxidation, acyl-CoA synthesis (M00086)
- CMP-KDO biosynthesis, ribulose-5P => CMP-KDO (M00063)
- ADP-LDmanHep biosynthesis, sedoheptulose-7P => ADP-LDmanHep (M00064)
- C1-unit interconversion, prokaryotes (M00140)
- NADH:quinone oxidoreductase, prokaryotes (M00144)
- Succinate dehydrogenase, prokaryotes (M00149)
- Citrate cycle, first carbon oxidation, oxaloacetate => 2-oxoglutarate (M00010)
- Citrate cycle, second carbon oxidation, 2-oxoglutarate => oxaloacetate (M00011)
- Glycolysis, core module involving three-carbon compounds (M00002)
- Pentose phosphate pathway (Pentose phosphate cycle) (M00004)
- PRPP biosynthesis, ribose-5P => PRPP (M00005)
- Pentose phosphate pathway, oxidative phase, glucose-6P => ribulose-5P (M00006)
- NAD biosynthesis, aspartate => quinolinate => NAD (M00115)
- Glutathione biosynthesis, glutamate => glutathione (M00118)
- Pentose phosphate pathway, non-oxidative phase, fructose-6P => ribose-5P (M00007)
- Entner-Doudoroff pathway, glucose-6P => glyceraldehyde-3P + pyruvate (M00008)
- Citrate cycle (TCA cycle, Krebs cycle) (M00009)
- Proline biosynthesis, glutamate => proline (M00015)
- Lysine biosynthesis, succinyl-DAP pathway, aspartate => lysine (M00016)
- Threonine biosynthesis, aspartate => homoserine => threonine (M00018)
- Coenzyme A biosynthesis, pantothenate => CoA (M00120)
- Heme biosynthesis, plants and bacteria, glutamate => heme (M00121)
- Biotin biosynthesis, pimeloyl-ACP/CoA => biotin (M00123)
- Cytochrome bc1 complex respiratory unit (M00151)
- UDP-Glc biosynthesis, Glc => UDP-Glc (M00549)
- Glycine cleavage system (M00621)
- Isoleucine biosynthesis, threonine => 2-oxobutanoate => isoleucine (M00570)
- Pimeloyl-ACP biosynthesis, BioC-BioH pathway, malonyl-ACP => pimeloyl-ACP (M00572)
- F-type ATPase, prokaryotes and chloroplasts (M00157)
- Phosphate acetyltransferase-acetate kinase pathway, acetyl-CoA => acetate (M00579)
- Leucine biosynthesis, 2-oxoisovalerate => 2-oxoisocaproate (M00432)
- Fatty acid biosynthesis, initiation (M00082)
- Fatty acid biosynthesis, elongation (M00083)
- Pyruvate oxidation, pyruvate => acetyl-CoA (M00307)
- Phosphatidylethanolamine (PE) biosynthesis, PA => PS => PE (M00093)
- Arginine biosynthesis, ornithine => arginine (M00844)
- Siroheme biosynthesis, glutamyl-tRNA => siroheme (M00846)
- dTDP-L-Rha biosynthesis, Glc-1P => dTDP-L-Rha (M00793)
- Lipoic acid biosynthesis, plants and bacteria, octanoyl-ACP => dihydrolipoyl-E2/H (M00881)
- Pyrimidine deoxyribonucleotide biosynthesis, UDP => dTTP (M00938)
- CMP-Neu5Ac biosynthesis, bacteria, UDP-GlcNAc => CMP-Neu5Ac (M00922)
- Proline degradation, proline => glutamate (M00970)
- UDP-GlcNAc biosynthesis, prokaryotes, Fru-6P => UDP-GlcNAc (M00909)
- UDP-MurNAc biosynthesis, Fru-6P => UDP-MurNAc (M00995)
- PreQ1 biosynthesis, GTP => 7-Aminomethyl-7-deazaguanine (M00988)
- UDP-MurNAc biosynthesis, anhMurNAc => UDP-MurNAc (M00996)
- Methylcitrate cycle (M00982)

## Related pathways
- Glycolysis / Gluconeogenesis; Citrate cycle (TCA cycle); Pentose phosphate pathway; Pentose and glucuronate interconversions; Fructose and mannose metabolism; Galactose metabolism; Fatty acid biosynthesis; Fatty acid degradation; Ubiquinone and other terpenoid-quinone biosynthesis; Oxidative phosphorylation; Arginine biosynthesis; Purine metabolism; Pyrimidine metabolism; Alanine, aspartate and glutamate metabolism; Glycine, serine and threonine metabolism; Monobactam biosynthesis; Cysteine and methionine metabolism; Valine, leucine and isoleucine degradation; Valine, leucine and isoleucine biosynthesis; Lysine biosynthesis; Lysine degradation; Arginine and proline metabolism; Carbapenem biosynthesis; Histidine metabolism; Tyrosine metabolism; Phenylalanine metabolism; Benzoate degradation; Tryptophan metabolism; Phenylalanine, tyrosine and tryptophan biosynthesis; Novobiocin biosynthesis; beta-Alanine metabolism; Taurine and hypotaurine metabolism; Selenocompound metabolism; Cyanoamino acid metabolism; D-Amino acid metabolism; Glutathione metabolism; Starch and sucrose metabolism; Amino sugar and nucleotide sugar metabolism; Streptomycin biosynthesis; Polyketide sugar unit biosynthesis; Acarbose and validamycin biosynthesis; Lipopolysaccharide biosynthesis; O-Antigen nucleotide sugar biosynthesis; Exopolysaccharide biosynthesis; Peptidoglycan biosynthesis; Teichoic acid biosynthesis; Glycerolipid metabolism; Inositol phosphate metabolism; Glycerophospholipid metabolism; Pyruvate metabolism; Chloroalkane and chloroalkene degradation; Naphthalene degradation; Glyoxylate and dicarboxylate metabolism; Propanoate metabolism; Butanoate metabolism; C5-Branched dibasic acid metabolism; One carbon pool by folate; Methane metabolism; Carbon fixation by Calvin cycle; Other carbon fixation pathways; Thiamine metabolism; Riboflavin metabolism; Vitamin B6 metabolism; Nicotinate and nicotinamide metabolism; Pantothenate and CoA biosynthesis; Biotin metabolism; Lipoic acid metabolism; Folate biosynthesis; Porphyrin metabolism; Terpenoid backbone biosynthesis; Carotenoid biosynthesis; Nitrogen metabolism; Sulfur metabolism; Biosynthesis of various plant secondary metabolites
